One subsystem of R_bromii_L263 (cumbof/muODE), a genome-scale metabolic model of an organism or community that the file does not name: 21 reactions and 21 genes.

1. L-Tyrosine:tRNA(Tyr) ligase (AMP-forming), EC 6.1.1.1
   ATP + L-Tyrosine + tRNA(Tyr) <-> PPi + H+ + AMP + L-Tyrosyl-tRNA(Tyr)  (cytosol)
   Genes: NZ_DS480330_1_31

2. L-Alanine:tRNA(Ala) ligase (AMP-forming), EC 6.1.1.7
   ATP + L-Alanine + tRNA(Ala) <-> PPi + H+ + AMP + L-Alanyl-tRNA  (cytosol)
   Genes: NZ_DS480316_1_123

3. L-Arginine:tRNA(Arg) ligase (AMP-forming), EC 6.1.1.19
   ATP + L-Arginine + tRNA(Arg) <-> PPi + H+ + AMP + L-Arginyl-tRNA  (cytosol)
   Genes: NZ_DS480321_1_28

4. L-Aspartate:tRNAAsn ligase (AMP-forming), EC 6.1.1.23
   ATP + L-Aspartate + tRNA(Asn) -> PPi + H+ + AMP + Asp-tRNA(Asn)  (cytosol)
   Genes: NZ_DS480321_1_87 or NZ_DS480322_1_8

5. L-Asparagine:tRNA(Asn) ligase (AMP-forming), EC 6.1.1.22
   ATP + L-Asparagine + tRNA(Asn) <-> PPi + H+ + AMP + Asn-tRNA(Asn)  (cytosol)

6. L-Cysteine:tRNA(Cys) ligase (AMP-forming), EC 6.1.1.16
   ATP + L-Cysteine + tRNA(Cys) <-> PPi + H+ + AMP + L-Cysteinyl-tRNA(Cys)  (cytosol)
   Genes: NZ_DS480319_1_63

7. L-Glutamine:tRNA(Gln) ligase (AMP-forming), EC 6.1.1.18
   ATP + L-Glutamine + tRNA(Gln) <-> PPi + H+ + AMP + Gln-tRNA(Gln)  (cytosol)
   Genes: NZ_DS480327_1_1

8. Glycine:tRNA(Gly) ligase (AMP-forming), EC 6.1.1.14
   ATP + Glycine + tRNA(Gly) -> PPi + H+ + AMP + Glycyl-tRNA(Gly)  (cytosol)
   Genes: NZ_DS480327_1_49

9. L-Histidine:tRNA(His) ligase (AMP-forming), EC 6.1.1.21
   ATP + L-Histidine + tRNA(His) <-> PPi + H+ + AMP + L-Histidyl-tRNA(His)  (cytosol)
   Genes: NZ_DS480321_1_86

10. L-Isoleucine:tRNA(Ile) ligase (AMP-forming), EC 6.1.1.5
   ATP + L-Isoleucine + tRNA(Ile) -> PPi + H+ + AMP + L-Isoleucyl-tRNA(Ile)  (cytosol)
   Genes: NZ_DS480322_1_147 or NZ_DS480325_1_11

11. L-Leucine:tRNA(Leu) ligase (AMP-forming), EC 6.1.1.4
   ATP + L-Leucine + tRNA(Leu) <-> PPi + H+ + AMP + L-Leucyl-tRNA  (cytosol)
   Genes: NZ_DS480322_1_147 or NZ_DS480329_1_80

12. L-Methionine:tRNAMet ligase (AMP-forming), EC 6.1.1.10
   ATP + L-Methionine + tRNA(Met) <-> PPi + H+ + AMP + L-Methionyl-tRNA  (cytosol)
   Genes: NZ_DS480312_1_466

13. L-Phenylalanine:tRNA(Ala) ligase (AMP-forming), EC 6.1.1.20
   ATP + L-Phenylalanine + tRNA(Phe) <-> PPi + H+ + AMP + L-Phenylalanyl-tRNA(Phe)  (cytosol)
   Genes: NZ_DS480318_1_55 and NZ_DS480318_1_56

14. L-Proline:tRNA(Pro) ligase (AMP-forming), EC 6.1.1.15
   ATP + L-Proline + tRNA(Pro) <-> PPi + 2 H+ + AMP + L-Prolyl-tRNA(Pro)  (cytosol)
   Genes: NZ_DS480311_1_14

15. L-Serine:tRNA(Ser) ligase (AMP-forming), EC 6.1.1.11
   ATP + L-Serine + tRNA(Ser) <-> PPi + 2 H+ + AMP + L-Seryl-tRNA(Ser)  (cytosol)
   Genes: NZ_DS480321_1_21

16. L-Threonine:tRNA(Thr) ligase (AMP-forming), EC 6.1.1.3
   ATP + L-Threonine + tRNA(Thr) <-> PPi + 2 H+ + AMP + L-Threonyl-tRNA(Thr)  (cytosol)
   Genes: NZ_DS480326_1_74

17. L-Tryptophan -tRNA(Trp) ligase (AMP-forming), EC 6.1.1.2
   ATP + L-Tryptophan + tRNA(Trp) -> PPi + H+ + AMP + L-Tryptophanyl-tRNA(Trp)  (cytosol)
   Genes: NZ_DS480323_1_100

18. L-Valine:tRNAVal ligase (AMP-forming), EC 6.1.1.9
   ATP + L-Valine + tRNA(Val) <-> PPi + H+ + AMP + L-Valyl-tRNA(Val)  (cytosol)
   Genes: NZ_DS480322_1_147 or NZ_DS480325_1_11

19. L-Aspartate:tRNA(Asp) ligase (AMP-forming), EC 6.1.1.23
   ATP + L-Aspartate + tRNA(Asp) <-> PPi + H+ + AMP + L-Aspartyl-tRNA(Asp)  (cytosol)
   Genes: NZ_DS480321_1_87 or NZ_DS480322_1_8

20. L-Glutamate:tRNA(Glu) ligase (AMP-forming), EC 6.1.1.17
   ATP + L-Glutamate + tRNA-Glu -> PPi + H+ + AMP + L-Glutamyl-tRNA-Glu  (cytosol)
   Genes: NZ_DS480312_1_199

21. Lysyl-tRNA synthetase, EC 6.1.1.6
   ATP + L-Lysine + tRNA(Lys) <-> PPi + H+ + AMP + L-Lysine-tRNA (Lys)  (cytosol)
   Genes: NZ_DS480312_1_251

Subsystem: tRNA charging